One subsystem of AGORA2 Escherichia coli O104 H4 str 2011C 3493, a genome-scale metabolic model of Escherichia coli O104 H4 str 2011C 3493, version 2.01: 5 reactions and 7 genes.

1. Propanoate:CoA ligase (AMP-forming) irreversible
   ATP + H+ + Propionate -> Propinol adenylate + Diphosphate  (cytosol)
   Genes: O3K_23505

2. Propinol Adenylate:Coa Ligase (AMP-Forming) Ec:6.2.1.17 Ec:6.2.1.1
   Propinol adenylate + CoA <-> AMP + H+ + Propanoyl-CoA  (cytosol)
   Genes: O3K_23505

3. ATP:(R)-Glycerate 3-Phosphotransferase Ec:2.7.1.31
   ATP + D-glycerate -> 3-Phospho-D-glycerate + ADP + H+  (cytosol)
   Genes: (YP_006777395.1 or YP_006780457.1 or O3K_18930) or (O3K_12050 or O3K_07310)

4. Isocitrate:NADP+ Oxidoreductase (Decarboxylating) Ec:1.1.1.42
   Isocitrate + NADP+ <-> oxalatosuccinate(3-) + H+ + NADPH  (cytosol)
   Genes: O3K_14880

5. Oxalosuccinate:NADP+ Oxidoreductase (Decarboxylating) Ec:1.1.1.42
   oxalatosuccinate(3-) + H+ -> 2-Oxoglutarate + CO2  (cytosol)
   Genes: O3K_14880

Genes: O3K_14880, O3K_23505, YP_006777395.1, YP_006780457.1, O3K_18930, O3K_12050, O3K_07310

Subsystem: Unassigned